Nucleotides in an organism or community that the file does not name
Subsystem of SRR9220302.asm1 (Gibbons-Lab/2021_microbiome_course_data), a genome-scale metabolic model of an organism or community that the file does not name. It holds 3 reactions and 1 gene.
The model file names no subsystems; reactions are grouped by the subsystem or pathway that their identifiers have in BiGG, VMH, KEGG or MetaCyc, so a group may be only a fragment of its pathway.

1. Adenylate kinase (d form)
   DAMP + DATP <-> 2 DADP  (cytosol)
   Genes: k141_33_61

2. Adenylate kinase
   CMP + CTP <-> 2 CDP  (cytosol)
   Genes: k141_33_61

3. Adenylate kinase
   CTP + DCMP <-> CDP + DCDP  (cytosol)
   Genes: k141_33_61